Chloroalkane and chloroalkene degradation in Rhodopseudomonas palustris (strain BisB18)
Subsystem of Path2Models BMID000000140581, a genome-scale metabolic model of Rhodopseudomonas palustris (strain BisB18). It holds 11 reactions and 23 genes.
The model assigns no subsystems; reactions are grouped by the KEGG pathway of their KEGG reaction, so a group may be only a fragment of its pathway. Arrows are two-way because the pipeline did not curate directions.

1. Chloroacetic acid halidohydrolase, EC 3.8.1.10, 3.8.1.2, 3.8.1.3, 3.8.1.9
   H(+) + glycolate + Cl(-) ⇌ chloroacetate + H2O  (intracellular)
   Genes: RPC_2814 or MetaCyc_GH3E_2850_MONOMER

2. Chloroacetaldehyde:NAD+ oxidoreductase, EC 1.2.1.-, 1.2.1.3
   2 H(+) + NADH(2-) + chloroacetate ⇌ chloroacetaldehyde + H2O + NAD(+)  (intracellular)
   Genes: RPC_1964 or RPC_3193

3. 2-chloroethanol:cytochrome c oxidoreductase, EC 1.1.2.7
   2 H(+) + 2 a reduced cytochrome cL + chloroacetaldehyde ⇌ 2-chloroethanol + 2 Cytochrome cL  (intracellular)
   Genes: RPC_1907 or RPC_1910

4. 2-chloroethanol:cytochrome c oxidoreductase, EC 1.1.2.8
   2 H(+) + chloroacetaldehyde + 2 ferrocytochrome c ⇌ 2 ferricytochrome c + 2-chloroethanol  (intracellular)
   Genes: RPC_1907 or RPC_1910

5. trans-3-Chloro-2-propene-1-ol:NAD+ oxidoreductase, EC 1.1.1.1
   H(+) + NADH(2-) + trans-3-Chloroallyl aldehyde ⇌ 3-chloroprop-2-en-1-ol + NAD(+)  (intracellular)
   Genes: RPC_0101 or RPC_0105 or RPC_1965 or RPC_2107 or RPC_2307 or RPC_2974 or RPC_3411 or RPC_4481

6. cis-3-chloro-2-propene-1-ol:NAD+ oxidoreductase, EC 1.1.1.1
   H(+) + NADH(2-) + cis-3-Chloroallyl aldehyde ⇌ cis-3-chloroprop-2-en-1-ol + NAD(+)  (intracellular)
   Genes: RPC_0101 or RPC_0105 or RPC_1965 or RPC_2107 or RPC_2307 or RPC_2974 or RPC_3411 or RPC_4481

7. toluene dioxygenase, EC 1.14.12.11
   4 H(+) + 3 Cl(-) + glyoxylate + NAD(+) ⇌ H(+) + NADH(2-) + trichloroethene + H2O + dioxygen  (intracellular)
   Genes: RPC_1647

8. toluene dioxygenase, EC 1.14.12.11
   5 H(+) + 2 formate + 3 Cl(-) + NAD(+) ⇌ H(+) + NADH(2-) + trichloroethene + 2 H2O + dioxygen  (intracellular)
   Genes: RPC_1647

9. reduced ferredoxin:acetylene oxidoreductase (ATP-hydrolysing), EC 1.18.6.1
   2 H(+) + reduced ferredoxin + H2O + ATP + acetylene ⇌ oxidized ferredoxin + ADP + phosphate + ethene  (intracellular)
   Genes: RPC_4449 or RPC_4461 or RPC_4462 or RPC_4463 or RPC_4681 or RPC_4682 or RPC_4683 or RPC_4684

10. R05237, EC 1.2.1.3
   H2O + trans-3-Chloroallyl aldehyde ⇌ 2 H(+) + 3-chloroacrylate  (intracellular)
   Genes: RPC_1964 or RPC_3193

11. R05238, EC 1.2.1.3
   H2O + cis-3-Chloroallyl aldehyde ⇌ 2 H(+) + cis-3-Chloroacrylic acid  (intracellular)
   Genes: RPC_1964 or RPC_3193